One subsystem of GCF_916862475 (apachecolab/GEM-Generation-Pipeline), a genome-scale metabolic model of an organism or community that the file does not name: 6 reactions and 3 genes.
The model file names no subsystems; reactions are grouped by the subsystem or pathway that their identifiers have in BiGG, VMH, KEGG or MetaCyc, so a group may be only a fragment of its pathway.

- Nicotinate + 0.5 O2 → 6-Hydroxynicotinate in the cytosol. Nicotinic acid 6 Hydroxylase, encoded by WP_056863350.1 and WP_056903344.1.
- 6-Hydroxynicotinate + 2 H+ + Nicotinamide adenine dinucleotide - reduced + O2 → CO2 + 2,5-Dihydroxypyridine + H2O + Nicotinamide adenine dinucleotide in the cytosol. 6 hydroxynicotinic acid monooxygenase (EC 1.14.13.114), no gene assigned.
- 2,5-Dihydroxypyridine + O2 → H+ + N-Formyl maleamic acid in the cytosol. 2 5 dihydroxypyridine dioxygenase (EC 1.13.11.9), no gene assigned.
- H2O + N-Formyl maleamic acid → Formate + H+ + Maleamate in the cytosol. N Formyl maleate deformylase (EC 3.5.1.106), encoded by WP_228941216.1.
- H2O + Maleamate → Maleate + Ammonium in the cytosol. Pyrazinamidase (EC 3.5.1.107), no gene assigned.
- Maleate ⇌ Fumarate in the cytosol. Maleate cis trans isomerase (EC 5.2.1.1), no gene assigned.

Subsystem: Aromatic Compounds Degradation, Nicotinic acid pathway